ROS detoxification in Enterococcus faecalis B1921
Subsystem of AGORA2 Enterococcus faecalis B1921, a genome-scale metabolic model of Enterococcus faecalis B1921, version 2.01. It holds 3 reactions and 3 genes.

1. Superoxide Dismutase, EC 1.15.1.1
   2 H+ + 2 superoxide → Hydrogen peroxide + O2  (cytosol)
   Genes: SO7_RS05520

2. hydrogen peroxide reductase (thioredoxin), EC 1.11.1.7
   Hydrogen peroxide + Reduced thioredoxin → 2 H2O + Oxidized thioredoxin  (cytosol)
   Genes: SO7_RS10215

3. Hydrogen-Peroxide:Hydrogen-Peroxide Oxidoreductase Ec:1.11.1.6
   2 Hydrogen peroxide → 2 H2O + O2  (cytosol)
   Genes: SO7_RS11810